Pathway: Peptidoglycan biosynthesis - Azoarcus sp. KH32C
KEGG pathway aza00550
Organism: Azoarcus sp. KH32C (Prokaryotes > Bacteria > Betaproteobacteria > Azoarcus)
The steps and any description are KEGG's general ones. This genome's genes are matched to them by orthology.
Class: Metabolism > Glycan biosynthesis and metabolism

[Reactions]
UDP-N-acetyl-alpha-D-glucosamine => UDP-N-acetyl-3-(1-carboxyvinyl)-D-glucosamine. Phosphoenolpyruvate + UDP-N-acetyl-alpha-D-glucosamine <=> UDP-N-acetyl-3-(1-carboxyvinyl)-D-glucosamine + Orthophosphate (R00660, EC 2.5.1.7). Catalysed by UDP-N-acetylglucosamine 1-carboxyvinyltransferase: murA (AZKH_0753).
UDP-N-acetyl-3-(1-carboxyvinyl)-D-glucosamine => UDP-N-acetylmuramate. UDP-N-acetylmuramate + NAD+ <=> UDP-N-acetyl-3-(1-carboxyvinyl)-D-glucosamine + NADH + H+ (R03191, EC 1.3.1.98). Catalysed by UDP-N-acetylmuramate dehydrogenase: murB (AZKH_4367).
UDP-N-acetylmuramate => UDP-N-acetylmuramoyl-L-alanine. ATP + UDP-N-acetylmuramate + L-Alanine <=> ADP + Orthophosphate + UDP-N-acetylmuramoyl-L-alanine (R03193, EC 6.3.2.8). Catalysed by UDP-N-acetylmuramate--alanine ligase: murC (AZKH_3725).
UDP-N-acetylmuramoyl-L-alanine => UDP-N-acetylmuramoyl-L-alanyl-D-glutamate. ATP + UDP-N-acetylmuramoyl-L-alanine + D-Glutamate <=> ADP + Orthophosphate + UDP-N-acetylmuramoyl-L-alanyl-D-glutamate (R02783, EC 6.3.2.9). Catalysed by UDP-N-acetylmuramoylalanine--D-glutamate ligase: murD (AZKH_3728).
UDP-N-acetylmuramoyl-L-alanyl-gamma-D-glutamyl-L-lysine + D-Alanyl-D-alanine => UDPMurNAc(oyl-L-Ala-D-gamma-Glu-L-Lys-D-Ala-D-Ala). ATP + UDP-N-acetylmuramoyl-L-alanyl-gamma-D-glutamyl-L-lysine + D-Alanyl-D-alanine <=> ADP + Orthophosphate + UDPMurNAc(oyl-L-Ala-D-gamma-Glu-L-Lys-D-Ala-D-Ala) (R04573, EC 6.3.2.10). Catalysed by UDP-N-acetylmuramoyl-tripeptide--D-alanyl-D-alanine ligase: murF (AZKH_3730).
UDPMurNAc(oyl-L-Ala-D-gamma-Glu-L-Lys-D-Ala-D-Ala) + di-trans,poly-cis-Undecaprenyl phosphate => MurAc(oyl-L-Ala-D-gamma-Glu-L-Lys-D-Ala-D-Ala)-diphospho-undecaprenol. UDPMurNAc(oyl-L-Ala-D-gamma-Glu-L-Lys-D-Ala-D-Ala) + di-trans,poly-cis-Undecaprenyl phosphate <=> UMP + MurAc(oyl-L-Ala-D-gamma-Glu-L-Lys-D-Ala-D-Ala)-diphospho-undecaprenol (R05629, EC 2.7.8.13). Catalysed by phospho-N-acetylmuramoyl-pentapeptide-transferase: mraY (AZKH_3729).
MurAc(oyl-L-Ala-D-gamma-Glu-L-Lys-D-Ala-D-Ala)-diphospho-undecaprenol => Undecaprenyl-diphospho-N-acetylmuramoyl-(N-acetylglucosamine)-L-alanyl-gamma-D-glutamyl-L-lysyl-D-alanyl-D-alanine. MurAc(oyl-L-Ala-D-gamma-Glu-L-Lys-D-Ala-D-Ala)-diphospho-undecaprenol + UDP-N-acetyl-alpha-D-glucosamine <=> Undecaprenyl-diphospho-N-acetylmuramoyl-(N-acetylglucosamine)-L-alanyl-gamma-D-glutamyl-L-lysyl-D-alanyl-D-alanine + UDP (R05662, EC 2.4.1.227). Catalysed by UDP-N-acetylglucosamine--N-acetylmuramyl-(pentapeptide) pyrophosphoryl-undecaprenol N-acetylglucosamine transferase: murG (AZKH_3726).
UDP-N-acetylmuramoyl-L-alanyl-D-glutamate => UDP-N-acetylmuramoyl-L-alanyl-gamma-D-glutamyl-meso-2,6-diaminopimelate. ATP + UDP-N-acetylmuramoyl-L-alanyl-D-glutamate + meso-2,6-Diaminoheptanedioate <=> ADP + Orthophosphate + UDP-N-acetylmuramoyl-L-alanyl-gamma-D-glutamyl-meso-2,6-diaminopimelate (R02788, EC 6.3.2.13). Catalysed by UDP-N-acetylmuramoyl-L-alanyl-D-glutamate--2,6-diaminopimelate ligase: murE (AZKH_3731).
UDP-N-acetylmuramoyl-L-alanyl-gamma-D-glutamyl-meso-2,6-diaminopimelate + D-Alanyl-D-alanine => UDP-N-acetylmuramoyl-L-alanyl-D-glutamyl-6-carboxy-L-lysyl-D-alanyl-D-alanine. ATP + UDP-N-acetylmuramoyl-L-alanyl-gamma-D-glutamyl-meso-2,6-diaminopimelate + D-Alanyl-D-alanine <=> ADP + Orthophosphate + UDP-N-acetylmuramoyl-L-alanyl-D-glutamyl-6-carboxy-L-lysyl-D-alanyl-D-alanine (R04617, EC 6.3.2.10). Catalysed by UDP-N-acetylmuramoyl-tripeptide--D-alanyl-D-alanine ligase: murF.
UDP-N-acetylmuramoyl-L-alanyl-D-glutamyl-6-carboxy-L-lysyl-D-alanyl-D-alanine + di-trans,poly-cis-Undecaprenyl phosphate => Undecaprenyl-diphospho-N-acetylmuramoyl-L-alanyl-D-glutamyl-meso-2,6-diaminopimeloyl-D-alanyl-D-alanine. UDP-N-acetylmuramoyl-L-alanyl-D-glutamyl-6-carboxy-L-lysyl-D-alanyl-D-alanine + di-trans,poly-cis-Undecaprenyl phosphate <=> UMP + Undecaprenyl-diphospho-N-acetylmuramoyl-L-alanyl-D-glutamyl-meso-2,6-diaminopimeloyl-D-alanyl-D-alanine (R05630, EC 2.7.8.13). Catalysed by phospho-N-acetylmuramoyl-pentapeptide-transferase: mraY.
Undecaprenyl-diphospho-N-acetylmuramoyl-L-alanyl-D-glutamyl-meso-2,6-diaminopimeloyl-D-alanyl-D-alanine => Undecaprenyl-diphospho-N-acetylmuramoyl-(N-acetylglucosamine)-L-alanyl-D-glutamyl-meso-2,6-diaminopimeloyl-D-alanyl-D-alanine. Undecaprenyl-diphospho-N-acetylmuramoyl-L-alanyl-D-glutamyl-meso-2,6-diaminopimeloyl-D-alanyl-D-alanine + UDP-N-acetyl-alpha-D-glucosamine <=> Undecaprenyl-diphospho-N-acetylmuramoyl-(N-acetylglucosamine)-L-alanyl-D-glutamyl-meso-2,6-diaminopimeloyl-D-alanyl-D-alanine + UDP (R05032, EC 2.4.1.227). Catalysed by UDP-N-acetylglucosamine--N-acetylmuramyl-(pentapeptide) pyrophosphoryl-undecaprenol N-acetylglucosamine transferase: murG.
UDP-N-acetyl-3-(1-carboxyvinyl)-D-glucosamine => UDP-N-acetylmuramate. UDP-N-acetylmuramate + NADP+ <=> UDP-N-acetyl-3-(1-carboxyvinyl)-D-glucosamine + NADPH + H+ (R03192, EC 1.3.1.98). Catalysed by UDP-N-acetylmuramate dehydrogenase: murB.
D-Alanine <=> D-Alanyl-D-alanine. ATP + 2 D-Alanine <=> ADP + Orthophosphate + D-Alanyl-D-alanine (R01150, EC 6.3.2.4). Catalysed by D-alanine-D-alanine ligase: dd1 (AZKH_3724).
trans,trans-Farnesyl diphosphate => di-trans,poly-cis-Undecaprenyl diphosphate. trans,trans-Farnesyl diphosphate + 8 Isopentenyl diphosphate <=> di-trans,poly-cis-Undecaprenyl diphosphate + 8 Diphosphate (R06447, EC 2.5.1.31). Catalysed by undecaprenyl diphosphate synthase: uppS (AZKH_2382).
di-trans,poly-cis-Undecaprenyl diphosphate => di-trans,poly-cis-Undecaprenyl phosphate. di-trans,poly-cis-Undecaprenyl diphosphate + H2O <=> di-trans,poly-cis-Undecaprenyl phosphate + Orthophosphate (R05627, EC 3.6.1.27). Catalysed by undecaprenyl-diphosphatase: AZKH_3822.

[Other genes on the map]
mtgA (AZKH_3829): monofunctional biosynthetic peptidoglycan transglycosylase [K03814; EC 2.4.99.28]
mcrA (AZKH_4222): penicillin-binding protein 1 [K05366; EC 2.4.99.28, 3.4.16.4]
ftsW (AZKH_3727): cell division protein [K03588; EC 2.4.99.28]
rodA (AZKH_0136): rod shape-determining protein [K05837; EC 2.4.99.28]
AZKH_0135: penicillin-binding protein 2 [K05515; EC 3.4.16.4]
ftsI (AZKH_3732): cell division protein FtsI [K03587; EC 3.4.16.4]
dacC (AZKH_0138): D-alanyl-D-alanine carboxypeptidase [K07258; EC 3.4.16.4]
dacB (AZKH_4231): D-alanyl-D-alanine carboxypeptidase [K07259; EC 3.4.16.4, 3.4.21.-]
